HOT1A3_carveme_annotations_gapfill_model_SEED_model (wosnat/HOT1A3-model): superpathway of chorismate metabolism
Organism: an organism or community that the file does not name
3 reactions and 3 genes.
The model file names no subsystems; reactions are grouped by the subsystem or pathway that their identifiers have in BiGG, VMH, KEGG or MetaCyc, so a group may be only a fragment of its pathway.

- H2O + GTP -> Formate + H+ + 7,8-Dihydroneopterin 3'-triphosphate in the cytosol_0. GTP 7,8-8,9-dihydrolase (EC 3.5.4.16), encoded by ACZ81_RS18665 or ACZ81_RS18145.
- 1-4-Dihydroxy-2-naphthoate + Farnesylfarnesylgeraniol -> 2-Demethylmenaquinol 8 + PPi + CO2 in the cytosol_0. 1,4-dihydroxy-2-naphthoate octaprenyltransferase (EC 2.5.1.74), encoded by unknown gene.
- S-Adenosyl-L-methionine + 2-Demethylmenaquinol 8 <-> S-Adenosyl-homocysteine + H+ + Menaquinol 8 in the cytosol_0. S-adenosylmethione:2-demthylmenaquinole methyltransferase (menaquinone 8) (EC 2.1.1.163), encoded by ACZ81_RS17515.

Genes: ACZ81_RS18665, ACZ81_RS18145, ACZ81_RS17515